A KEGG organism pathway
Organism: Enterobacter sp. YSU (Prokaryotes > Bacteria > Enterobacteria > Enterobacter)
Genes are placed on KEGG's reference pathway by orthology. The organism may not use every step.
Only part of this genome's gene assignments is listed here.

Interactions and regulation (reference wiring, genes placed by orthology)
  Key: -> activation, -| inhibition, => induced expression, =| repressed expression, --- binding, -+- dissociation, ..> indirect effect, -/- lost interaction, ... state change.
  ompF -> beta-Lactam antibiotics
  beta-Lactam antibiotics -| mrcA; mrdA; ftsI; tolC/H2Z33_00500 [oprM]
  beta-Lactam antibiotics -> ampG; oppB/oppC/oppF (indirect effect)
  oppB/oppC/oppF -> nagZ (indirect effect)
  ampG -> nagZ (indirect effect)

Genes
  nagZ (H2Z33_22190): beta-N-acetylhexosaminidase [K01207; EC 3.2.1.52]
  ftsI (H2Z33_04330): cell division protein FtsI (penicillin-binding protein 3) [K03587; EC 3.4.16.4]
  ftsI (H2Z33_17870): cell division protein FtsI (penicillin-binding protein 3) [K03587; EC 3.4.16.4]
  mrcA (H2Z33_10030): penicillin-binding protein 1A [K05366; EC 2.4.99.28, 3.4.16.4]
  mrdA (H2Z33_01550): penicillin-binding protein 2 [K05515; EC 3.4.16.4]
  ampG (H2Z33_02645): MFS transporter, PAT family, beta-lactamase induction signal transducer AmpG [K08218]
  ompF (H2Z33_22945): outer membrane pore protein F [K09476]
  oppF (H2Z33_18560): oligopeptide transport system ATP-binding protein [K10823]
  tolC (H2Z33_11920): outer membrane protein [K12340]
  oppB (H2Z33_18545): oligopeptide transport system permease protein [K15581]
  oppC (H2Z33_18550): oligopeptide transport system permease protein [K15582]
  H2Z33_00500: efflux transporter outer membrane subunit [K18139]

The pathway described above: beta-Lactam resistance - Enterobacter sp. YSU
KEGG pathway enty01501
Class: Human Diseases > Drug resistance: antimicrobial
